Cardiolipin Biosynthesis CL(18:1(9Z)/20:3(11Z,14Z,17Z)/16:0/18:2(9Z,12Z)) (SMP0215358, PW217051)

Organism: Homo sapiens
Category: Metabolite Pathway / Metabolic

Description
Cardiolipin (CL) is an important component of the inner mitochondrial membrane where it constitutes about 20% of the total lipid composition. It is essential for the optimal function of numerous enzymes that are involved in mitochondrial energy metabolism (Wikipedia). Cardiolipin biosynthesis occurs mainly in the mitochondria, but there also exists an alternative synthesis route for CDP-diacylglycerol that takes place in the endoplasmic reticulum. This second route may supplement this pathway. All membrane-localized enzymes are coloured dark green in the image. First, dihydroxyacetone phosphate (or glycerone phosphate) from glycolysis is used by the cytosolic enzyme glycerol-3-phosphate dehydrogenase [NAD(+)] to synthesize sn-glycerol 3-phosphate. Second, the mitochondrial outer membrane enzyme glycerol-3-phosphate acyltransferase esterifies an acyl-group to the sn-1 position of sn-glycerol 3-phosphate to form 1-acyl-sn-glycerol 3-phosphate (lysophosphatidic acid or LPA). Third, the enzyme 1-acyl-sn-glycerol-3-phosphate acyltransferase converts LPA into phosphatidic acid (PA or 1,2-diacyl-sn-glycerol 3-phosphate) by esterifying an acyl-group to the sn-2 position of the glycerol backbone. PA is then transferred to the inner mitochondrial membrane to continue cardiolipin synthesis. Fourth, magnesium-dependent phosphatidate cytidylyltransferase catalyzes the conversion of PA into CDP-diacylglycerol. Fifth, CDP-diacylglycerol--glycerol-3-phosphate 3-phosphatidyltransferase synthesizes phosphatidylglycerophosphate (PGP). Sixth, phosphatidylglycerophosphatase and protein-tyrosine phosphatase dephosphorylates PGP to form phosphatidylglycerol (PG). Last, cardiolipin synthase catalyzes the synthesis of cardiolipin by transferring a phosphatidyl group from a second CDP-diacylglycerol to PG. It requires a divalent metal cation cofactor.

Reactions among these elements
1. Dihydroxyacetone phosphate + NADH => Glycerol 3-phosphate + NAD; enzyme: Glycerol-3-phosphate dehydrogenase [NAD(+)], cytoplasmic (GPD1)
2. Oleoyl-CoA + Glycerol 3-phosphate => Coenzyme A + LysoPA(18:1(9Z)/0:0); enzyme: Glycerol-3-phosphate acyltransferase (GPAM), glycerol-3-phosphate acyltransferase

Proteins
Glycerol-3-phosphate dehydrogenase [NAD(+)], cytoplasmic (GPD1, P21695); 1-Acyl-sn-glycerol-3-phosphate acyltransferase epsilon (AGPAT5, Q9NUQ2); Phosphatidate cytidylyltransferase 2 (CDS2, O95674); CDP-diacylglycerol--glycerol-3-phosphate 3-phosphatidyltransferase, mitochondrial (PGS1, Q32NB8); Phosphatidylglycerophosphatase and protein-tyrosine phosphatase 1 (PTPMT1, Q8WUK0); Cardiolipin synthase (CRLS1, Q9UJA2); Glycerol-3-phosphate acyltransferase

Genes in the diagram
GPAM

Metabolites
CDP-DG(16:0/18:2(9Z,12Z)); Coenzyme A; Cytidine monophosphate; Cytidine triphosphate; Dihydroxyacetone phosphate; Eicosatrienoyl-CoA; Glycerol 3-phosphate; Hydrogen Ion; LysoPA(18:1(9Z)/0:0); NAD; NADH; Oleoyl-CoA; PG(16:0/16:0); Phosphate; Pyrophosphate; Water

References
PMID 16678169, PMID 21173190, PMID 22409430, PMID 16460752, PMID 24549054, PMID 7772607, PMID 14702039, PMID 17974005